consensus_com (YunliEricHsieh/IMIC): Reactions with no subsystem (part 151 of 167)
Organism: an organism or community that the file does not name
47517 reactions and 12005 genes.

- 2 MNXM1 + MNXM1105762 + MNXM1093301 => MNXM1105936 + MNXM735506 in the cytosol_9. MNXR154251_c9_r, encoded by HLX52_06085.
- MNXM1105936 + MNXM1093130 => MNXM1105762 + MNXM1093124 in the cytosol_9. MNXR154252_c9, encoded by HLX52_06085.
- MNXM1105762 + MNXM1093124 => MNXM1105936 + MNXM1093130 in the cytosol_9. MNXR154252_c9_r, encoded by HLX52_06085.
- MNXM1105936 + MNXM1094266 => MNXM1105762 + MNXM1094261 in the cytosol_9. MNXR154253_c9, encoded by HLX52_06085.
- MNXM1105762 + MNXM1094261 => MNXM1105936 + MNXM1094266 in the cytosol_9. MNXR154253_c9_r, encoded by HLX52_06085.
- 2 MNXM1 + MNXM1105936 + MNXM1105051 => MNXM1092831 + MNXM1105762 in the cytosol_9. MNXR154254_c9, encoded by HLX52_06085.
- MNXM1092831 + MNXM1105762 => 2 MNXM1 + MNXM1105936 + MNXM1105051 in the cytosol_9. MNXR154254_c9_r, encoded by HLX52_06085.
- MNXM1093479 + MNXM1105936 => MNXM1105762 + MNXM1106007 in the cytosol_9. MNXR152808_c9, encoded by HLX52_06085 or HLX52_09270 or HLX52_11615.
- MNXM1105762 + 2 MNXM726712 => 2 MNXM1 + MNXM1105936 + 2 MNXM726711 in the cytosol_9. MNXR153558_c9, encoded by HLX52_12415.
- MNXM1092836 + MNXM1105936 => MNXM1104631 + MNXM1105762 in the cytosol_9. MNXR192174_c9, encoded by HLX52_06085 or HLX52_08435 or HLX52_09270 or HLX52_11615.
- MNXM1104631 + MNXM1105762 => MNXM1092836 + MNXM1105936 in the cytosol_9. MNXR192174_c9_r, encoded by HLX52_06085 or HLX52_08435 or HLX52_09270 or HLX52_11615.
- H2O + MNXM1092836 => MNXM1 + MNXM727276 + MNXM1043 in the cytosol_9. MNXR190980_c9, encoded by HLX52_08670.
- MNXM3 + MNXM727276 + MNXM1043 => MNXM1 + MNXM11 + MNXM728294 + MNXM1092836 in the cytosol_9. MNXR190996_c9, encoded by HLX52_13605.
- MNXM1 + MNXM1092836 + MNXM1105937 => MNXM1104631 + MNXM1105762 in the cytosol_9. MNXR192175_c9, encoded by HLX52_11615.
- H2O + MNXM1104631 => MNXM1104681 in the cytosol_9. MNXR153436_c9_r, encoded by HLX52_04130 or HLX52_05670.
- MNXM1104681 => H2O + MNXM1104631 in the cytosol_9. MNXR153436_c9, encoded by HLX52_04130 or HLX52_05670.
- MNXM1104631 + MNXM1105762 => MNXM1 + MNXM1092836 + MNXM1105937 in the cytosol_9. MNXR192175_c9_r, encoded by HLX52_11615.
- MNXM735438 + MNXM1092836 => MNXM1104631 + MNXM732620 in the cytosol_9. MNXR151473_c9, encoded by HLX52_03075.
- 2 MNXM732620 => 2 H2O + MNXM735438 in the cytosol_9. MNXR96455_c9, encoded by HLX52_03410 or HLX52_08065.
- MNXM153 + MNXM735438 => MNXM13 + MNXM345 in the cytosol_9. MNXR94843_c9, encoded by HLX52_07070.
- MNXM13 + MNXM75 => MNXM1 + MNXM244 in the cytosol_9. MNXR110693_c9_r, no gene assigned.
- MNXM1 + MNXM9 + MNXM726234 => MNXM740692 + MNXM147470 in the cytosol_9. MNXR95395_c9, encoded by HLX52_14080 and HLX52_14100.
- MNXM147470 + MNXM66 => MNXM1 + MNXM9 + MNXM1103432 in the cytosol_9. MNXR95869_c9, encoded by HLX52_11585.
- MNXM726234 + MNXM1103432 => MNXM740692 + MNXM90509 in the cytosol_9. MNXR95558_c9, encoded by HLX52_03330 or HLX52_11670.
- MNXM3 + MNXM1107981 + MNXM740692 => MNXM11 + MNXM728294 + MNXM162426 in the cytosol_9. MNXR95141_c9, encoded by HLX52_03490 or HLX52_14100.
- MNXM11 + MNXM148475 => MNXM3 + MNXM1094052 in the cytosol_9. MNXR95861_c9_r, encoded by HLX52_11400.
- MNXM3 + MNXM727276 + MNXM1094052 => MNXM9 + MNXM40333 + MNXM1106156 in the cytosol_9. MNXR190517_c9, encoded by HLX52_03310 or HLX52_11400.
- H2O + MNXM1106156 + MNXM46 => MNXM1 + MNXM727276 + MNXM741276 in the cytosol_9. MNXR189719_c9, encoded by HLX52_08125.
- MNXM1 + MNXM9 + MNXM162426 => MNXM740692 + MNXM147614 in the cytosol_9. MNXR95397_c9, encoded by HLX52_14080 and HLX52_14100.
- MNXM147614 + MNXM66 => MNXM1 + MNXM9 + MNXM91053 in the cytosol_9. MNXR95871_c9, encoded by HLX52_11585.
- MNXM1 + MNXM9 + MNXM89949 => MNXM740692 + MNXM147482 in the cytosol_9. MNXR95399_c9, encoded by HLX52_14080 and HLX52_14100.
- MNXM147482 + MNXM66 => MNXM1 + MNXM9 + MNXM91047 in the cytosol_9. MNXR95873_c9, encoded by HLX52_11585.
- MNXM1 + H2O + MNXM1105760 => MNXM1103335 + MNXM729302 in the cytosol_9. MNXR190575_c9, encoded by HLX52_02105.
- MNXM9 + MNXM1103335 => MNXM732487 + MNXM1103205 in the cytosol_9. MNXR132656_c9, encoded by HLX52_03095.
- MNXM1103205 => MNXM1104056 in the cytosol_9. MNXR189820_c9, encoded by HLX52_13880.
- MNXM1104056 + MNXM158 => H2O + MNXM2276 in the cytosol_9. MNXR188712_c9, encoded by HLX52_00025.
- MNXM1104056 => MNXM145 in the cytosol_9. MNXR189850_c9, encoded by HLX52_10940.
- MNXM145 => MNXM1102294 + MNXM39 in the cytosol_9. MNXR190886_c9, encoded by HLX52_13820.
- MNXM1102294 + MNXM737103 => 2 H2O + MNXM9 + MNXM1107754 in the cytosol_9. MNXR192628_c9, encoded by HLX52_08000 or HLX52_10745.
- 2 MNXM1107754 => MNXM270 + MNXM737103 in the cytosol_9. MNXR192029_c9, encoded by HLX52_08000 or HLX52_10745.
- 2 MNXM1 + MNXM10 + MNXM270 => MNXM8 + MNXM727501 in the cytosol_9. MNXR153584_c9, encoded by HLX52_12415.
- MNXM727501 + 2 MNXM730707 => 2 MNXM1 + MNXM270 + 2 MNXM726711 + 2 MNXM883 in the cytosol_9. MNXR99545_c9, no gene assigned.
- MNXM1 + MNXM20 + MNXM1024 => MNXM13 + MNXM735018 in the cytosol_9. MNXR152935_c9, no gene assigned.
- 2 MNXM1 + MNXM13 + MNXM803 => MNXM1093506 in the cytosol_9. MNXR160207_c9_r, no gene assigned.
- MNXM1093506 => 2 MNXM1 + MNXM13 + MNXM803 in the cytosol_9. MNXR160207_c9, no gene assigned.
- 2 MNXM1 + 2 H2O + MNXM13 + MNXM25 + MNXM3333 => MNXM735438 + MNXM20 + MNXM2221 in the cytosol_9. MNXR148632_c9_r, encoded by HLX52_09290.
- MNXM20 + MNXM817 => MNXM1062 + MNXM741173 in the cytosol_9. MNXR95388_c9, encoded by HLX52_12215.
- H2O + MNXM1062 => MNXM26 + MNXM1093051 in the cytosol_9. MNXR101860_c9, encoded by HLX52_00605.
- MNXM8 + H2O + MNXM1093051 => 2 MNXM1 + MNXM10 + MNXM741173 in the cytosol_9. MNXR103352_c9, encoded by HLX52_11625.
- MNXM1 + MNXM10 + MNXM735438 + MNXM2160 => MNXM8 + H2O + MNXM345 in the cytosol_9. MNXR109597_c9, no gene assigned.
- MNXM735438 + MNXM345 => MNXM1 + MNXM739482 in the cytosol_9. MNXR100628_c9, no gene assigned.
- MNXM1 + MNXM738702 + MNXM435 => MNXM5 + MNXM89612 in the cytosol_9. MNXR95711_c9, encoded by HLX52_09115.
- MNXM5 + MNXM2125 => MNXM1 + MNXM738702 + MNXM114087 in the cytosol_9. MNXR96121_c9, encoded by HLX52_03400 or HLX52_07225 or HLX52_08425.
- MNXM1 + MNXM738702 + MNXM114087 => MNXM5 + MNXM2125 in the cytosol_9. MNXR96121_c9_r, encoded by HLX52_03400 or HLX52_07225 or HLX52_08425.
- MNXM2125 => MNXM29 + MNXM75 in the cytosol_9. MNXR104834_c9, encoded by HLX52_02865 or HLX52_13835.
- MNXM3 + MNXM29 + MNXM735669 => MNXM1 + MNXM9 + MNXM40333 + MNXM490899 in the cytosol_9. MNXR100450_c9, encoded by HLX52_10425.
- 2 MNXM1 + 2 H2O + MNXM584 => MNXM13 + 2 MNXM729302 + MNXM733673 in the cytosol_9. MNXR95768_c9, encoded by HLX52_04535.
- 2 MNXM1 + 2 H2O + MNXM13 + MNXM25 + MNXM90992 => MNXM735438 + MNXM20 + MNXM727079 in the cytosol_9. MNXR151988_c9_r, encoded by HLX52_09290.
- MNXM8 + MNXM727276 + MNXM20 => MNXM10 + MNXM13 + MNXM1104774 in the cytosol_9. MNXR190634_c9, encoded by HLX52_04725 or (HLX52_01600 and HLX52_08520) or (HLX52_01600 and HLX52_08515 and HLX52_08520).
- MNXM1 + MNXM10 + MNXM392 => MNXM8 + MNXM732052 in the cytosol_9. MNXR100325_c9, encoded by HLX52_08850.
- MNXM3 + MNXM732052 => MNXM1 + MNXM40333 + MNXM727604 in the cytosol_9. MNXR100328_c9, no gene assigned.
- MNXM1 + MNXM738702 + MNXM310 => MNXM5 + MNXM1744 in the cytosol_9. MNXR95788_c9, encoded by HLX52_03480 or HLX52_09115.
- MNXM1 + MNXM738702 + MNXM1744 => MNXM5 + MNXM1255 in the cytosol_9. MNXR95789_c9, no gene assigned.
- MNXM5 + MNXM1255 => MNXM1 + MNXM738702 + MNXM732880 in the cytosol_9. MNXR116013_c9, encoded by HLX52_08200.
- MNXM1 + H2O + MNXM8868 => MNXM738804 + MNXM1105732 in the cytosol_9. MNXR137141_c9, encoded by HLX52_10970.
- MNXM8 + H2O + MNXM1105732 => MNXM1 + MNXM10 + MNXM23 + MNXM729302 in the cytosol_9. MNXR154530_c9, encoded by HLX52_07310 or HLX52_13040.
- MNXM1 + MNXM10 + MNXM147794 => MNXM8 + MNXM147789 in the cytosol_9. MNXR100745_c9, encoded by HLX52_04130.
- MNXM147789 => H2O + MNXM732308 in the cytosol_9. MNXR105198_c9, encoded by HLX52_04130.
- MNXM1105762 + MNXM732308 => MNXM1105936 + MNXM733470 in the cytosol_9. MNXR105196_c9_r, encoded by HLX52_06085.
- MNXM1104435 + MNXM1105936 => MNXM1104661 + MNXM1105762 in the cytosol_9. MNXR192388_c9, encoded by HLX52_06085 or HLX52_08435 or HLX52_09270 or HLX52_11615.
- MNXM1 + MNXM738702 + MNXM1104661 => MNXM5 + MNXM1104435 in the cytosol_9. MNXR190551_c9, encoded by HLX52_06295 or HLX52_06320.
- MNXM8 + MNXM1104435 => MNXM1 + MNXM10 + MNXM1104661 in the cytosol_9. MNXR152820_c9, encoded by HLX52_09270.
- MNXM1 + MNXM10 + MNXM606 => MNXM8 + H2O + MNXM83 in the cytosol_9. MNXR100874_c9, encoded by HLX52_04970 or HLX52_14020.
- 5 MNXM83 + MNXM1103344 => 5 MNXM11 + MNXM811 in the cytosol_9. MNXR188567_c9, encoded by HLX52_01525.
- MNXM11 + MNXM1108016 => MNXM1 + MNXM1104453 + MNXM274 in the cytosol_9. MNXR188491_c9_r, encoded by HLX52_03430.
- MNXM3 + MNXM1104453 => MNXM11 + MNXM728132 in the cytosol_9. MNXR153056_c9, encoded by HLX52_13640.
- MNXM11 + MNXM1103300 => MNXM1 + MNXM3 + MNXM1108016 in the cytosol_9. MNXR188513_c9_r, encoded by HLX52_05895.
- MNXM1 + MNXM3 + MNXM1108016 => MNXM11 + MNXM1103300 in the cytosol_9. MNXR188513_c9, encoded by HLX52_05895.
- H2O + MNXM1103300 => 2 MNXM1 + MNXM728294 + MNXM1108016 in the cytosol_9. MNXR190936_c9, encoded by HLX52_12610.
- H2O + MNXM1108016 => MNXM9 + MNXM1102169 in the cytosol_9. MNXR188523_c9, encoded by HLX52_06935.
- MNXM9 + MNXM1102169 => MNXM1 + MNXM274 + MNXM1103205 in the cytosol_9. MNXR188521_c9, encoded by HLX52_03095.
- MNXM1103205 + MNXM1993 => MNXM9 + MNXM6921 in the cytosol_9. MNXR111790_c9, encoded by HLX52_13885.
- MNXM3 + MNXM6921 => MNXM40333 + MNXM6123 in the cytosol_9. MNXR111792_c9, encoded by HLX52_08680.
- MNXM40333 + MNXM1093420 => MNXM1 + MNXM738702 + MNXM728294 + MNXM9 in the cytosol_9. MNXR159751_c9, encoded by HLX52_02290.
- MNXM1 + 2 MNXM3 => MNXM11 + MNXM1103833 in the cytosol_9. MNXR190684_c9, encoded by HLX52_06565.
- H2O + MNXM1103833 => 2 MNXM1 + 2 MNXM40333 in the cytosol_9. MNXR190680_c9, encoded by HLX52_10340.
- MNXM1 + MNXM3 + MNXM373 => MNXM11 + MNXM1104543 in the cytosol_9. MNXR190696_c9, encoded by HLX52_02590.
- MNXM3 + MNXM1104543 => MNXM1 + MNXM727276 + MNXM40333 in the cytosol_9. MNXR190944_c9, encoded by HLX52_01655.
- MNXM1 + MNXM738702 + MNXM1532 => MNXM5 + MNXM1178 in the cytosol_9. MNXR95898_c9, encoded by HLX52_03675 or HLX52_13825.
- H2O + MNXM1178 => MNXM9 + MNXM737103 in the cytosol_9. MNXR96145_c9, encoded by HLX52_00625 or HLX52_13395.
- MNXM737103 + MNXM1102295 => MNXM1 + 2 H2O + MNXM9 + MNXM1107755 in the cytosol_9. MNXR190029_c9, encoded by HLX52_10745.
- MNXM1 + 2 MNXM1107755 => MNXM270 + MNXM737103 in the cytosol_9. MNXR192030_c9, encoded by HLX52_08000.
- 0.001831 MNXM8 + 48.6015 H2O + 0.221055 MNXM114 + 0.000447 MNXM5 + 54.1248 MNXM3 + 0.000576 MNXM727276 + 0.612638 MNXM29 + 0.000223 MNXM256 + 0.000223 MNXM1105936 + 0.26316 MNXM741173 + 0.000223 MNXM270 + 0.26316 MNXM37 + 0.215096 MNXM1103553 + 0.241055 MNXM1108206 + 0.153686 MNXM738804 + 0.09158 MNXM738068 + 0.000223 MNXM1102376 + 0.000223 MNXM1103936 + 0.513689 MNXM1105732 + 0.000223 MNXM161 + 0.000223 MNXM1102072 + 0.0001 MNXM223 + 0.241055 MNXM1107821 + 0.343161 MNXM1106164 + 0.215792 MNXM737787 + 0.253687 MNXM142 + 0.094738 MNXM1107769 + 0.056843 MNXM741553 + 0.295792 MNXM739527 + 0.005205 MNXM128 + 0.195193 MNXM95 + 0.133508 MNXM1103718 + 0.004338 MNXM58 + 0.005205 MNXM735978 + 0.0001 MNXM90960 + 0.144104 MNXM1101474 + 0.000709 MNXM731166 + 0.026166 MNXM286 + 0.027017 MNXM360 + 0.006715 MNXM726711 + 0.007808 MNXM726712 + 0.000223 MNXM1102150 + 0.185265 MNXM741664 + 0.137896 MNXM76 + 0.290529 MNXM728337 + 0.008675 MNXM653 + 0.000691 MNXM2255 + 0.1 MNXM739668 + 0.026166 MNXM394 + 0.027017 MNXM344 + 0.423162 MNXM199 + 0.000341 MNXM729215 + 0.450531 MNXM1106761 => 53.95 MNXM1 + 0.773903 MNXM11 + 53.9457 MNXM9 + 53.95 MNXM40333 + BIOMASS in the cytosol_9. BIOMASS_Reaction_9, no gene assigned.
- MNXM1 + MNXM11 + MNXM732256 => MNXM1103718 + MNXM1107828 in the cytosol_9. MNXR147427_c9_r, no gene assigned.
- MNXM1 + MNXM90509 + MNXM1103718 => MNXM11 + MNXM4507 in the cytosol_9. MNXR190876_c9, no gene assigned.
- MNXM1 + MNXM11 + MNXM728294 + MNXM741216 => MNXM3 + MNXM76 + MNXM90668 in the cytosol_9. MNXR146618_c9_r, encoded by HLX52_10330.
- MNXM34808 + MNXM3 + MNXM402 => MNXM11 + MNXM728294 + MNXM733471 in the cytosol_9. MNXR94757_c9, encoded by HLX52_03490.
- MNXM1 + MNXM11 + MNXM728294 + MNXM741305 => MNXM3 + MNXM1105732 + MNXM89576 in the cytosol_9. MNXR147981_c9_r, encoded by HLX52_07960 and HLX52_07965 and HLX52_09710.
- MNXM1105732 => MNXM1105731 in the cytosol_9. MNXR95693_c9, encoded by HLX52_03985 or HLX52_09825 or HLX52_11565.
- MNXM1105731 + MNXM161 => MNXM23 + MNXM366 in the cytosol_9. MNXR95697_c9, encoded by HLX52_02865 or HLX52_13835 or (HLX52_02865 and HLX52_13835).
- MNXM23 + MNXM1705 => MNXM1103847 + MNXM256 in the cytosol_9. MNXR190694_c9, encoded by HLX52_01610.
- H2O + MNXM256 => 2 MNXM1 + MNXM9 + MNXM662 in the cytosol_9. MNXR104756_c9, no gene assigned.
- MNXM1 + MNXM739527 => MNXM13 + MNXM328 in the cytosol_9. MNXR95940_c9, encoded by HLX52_00175.
- 2 MNXM1 + 2 H2O + MNXM13 + MNXM25 + MNXM3256 => MNXM735438 + MNXM20 + MNXM3639 in the cytosol_9. MNXR109285_c9_r, encoded by HLX52_09290.
- MNXM20 + MNXM792 => MNXM741173 + MNXM1410 in the cytosol_9. MNXR95904_c9, no gene assigned.
- MNXM8 + H2O + MNXM1410 => 2 MNXM1 + MNXM10 + MNXM1021 in the cytosol_9. MNXR102248_c9, encoded by HLX52_11475.
- MNXM3 + MNXM727276 + MNXM1021 => MNXM9 + MNXM40333 + MNXM1104451 in the cytosol_9. MNXR188125_c9, encoded by HLX52_08505.
- MNXM1 + MNXM1105936 + MNXM1104451 => MNXM13 + MNXM1105762 + MNXM1104270 in the cytosol_9. MNXR192594_c9, encoded by HLX52_03075.
- 2 MNXM10 + MNXM1104270 + 2 MNXM178 => 2 MNXM8 + MNXM1104300 + 2 MNXM169 in the cytosol_9. rxn90001_c9, encoded by HLX52_03075 or HLX52_06295 or HLX52_06320.
- 2 MNXM1 + MNXM20 + MNXM37 + 2 MNXM169 => 2 MNXM741173 + 2 MNXM178 in the cytosol_9. MNXR100245_c9, encoded by HLX52_04515.
- H2O + MNXM178 + MNXM726637 => 2 MNXM1 + MNXM13 + MNXM169 in the cytosol_9. MNXR155316_c9, encoded by HLX52_05035.
- MNXM13 + MNXM2328 => MNXM1 + MNXM2588 in the cytosol_9. MNXR109366_c9_r, encoded by HLX52_08130.
- MNXM1 + MNXM1108206 => MNXM13 + MNXM144 in the cytosol_9. MNXR96077_c9, encoded by HLX52_10230.
- MNXM1 + MNXM13 + MNXM25 + MNXM732858 => MNXM735438 + MNXM20 + MNXM736482 in the cytosol_9. MNXR149780_c9_r, encoded by HLX52_09290.
- MNXM1 + MNXM20 + MNXM1108289 => MNXM741173 + MNXM2484 in the cytosol_9. MNXR147724_c9, encoded by HLX52_10005.
- MNXM3 + MNXM741173 + MNXM943 => MNXM1 + MNXM9 + MNXM40333 + MNXM1093024 in the cytosol_9. MNXR157559_c9, no gene assigned.
- H2O + MNXM735438 + MNXM1093024 => MNXM729302 + MNXM732620 + MNXM1093035 in the cytosol_9. MNXR157558_c9, encoded by HLX52_01480.
- MNXM8 + H2O + MNXM1093035 => 2 MNXM1 + MNXM10 + MNXM1093031 in the cytosol_9. MNXR157557_c9, no gene assigned.
- H2O + MNXM1093031 => MNXM741173 + MNXM792 in the cytosol_9. MNXR157556_c9, encoded by HLX52_05255.
- MNXM3 + MNXM741173 + MNXM118 => MNXM1 + MNXM9 + MNXM40333 + MNXM731265 in the cytosol_9. MNXR145008_c9, no gene assigned.
- 2 MNXM1 + MNXM1137656 + 2 MNXM490899 => H2O + MNXM739275 + MNXM729383 in the cytosol_9. MNXR153048_c9, encoded by HLX52_03695 or HLX52_08325 or HLX52_10835.
- MNXM1 + MNXM738702 + MNXM729383 => MNXM5 + 2 MNXM490899 in the cytosol_9. MNXR100098_c9, encoded by HLX52_12270.
- MNXM736417 + MNXM490899 => MNXM726277 in the cytosol_9. MNXR146810_c9, spontaneous (no gene).
- MNXM8 + MNXM726277 => MNXM1 + MNXM10 + MNXM741595 in the cytosol_9. MNXR146812_c9, encoded by HLX52_09910.
- MNXM1 + MNXM10 + MNXM909 => MNXM8 + MNXM90191 in the cytosol_9. MNXR95713_c9, encoded by HLX52_08045.
- MNXM8 + H2O + MNXM2687 => 2 MNXM1 + MNXM10 + MNXM733010 in the cytosol_9. MNXR95015_c9, no gene assigned.
- MNXM1 + MNXM10 + MNXM732880 => MNXM8 + MNXM1255 in the cytosol_9. MNXR95714_c9, encoded by HLX52_08045 or HLX52_11470.
- MNXM8 + MNXM1255 => MNXM1 + MNXM10 + MNXM732880 in the cytosol_9. MNXR95714_c9_r, encoded by HLX52_08045 or HLX52_11470.
- MNXM10 + MNXM1168 => MNXM8 + H2O + MNXM606 in the cytosol_9. MNXR101448_c9, encoded by HLX52_11260.
- MNXM1 + MNXM738702 + MNXM606 => H2O + MNXM5 + MNXM83 in the cytosol_9. MNXR100810_c9, encoded by HLX52_04970 or HLX52_14020 or HLX52_14405.
- H2O + MNXM5 + MNXM457 => 2 MNXM1 + MNXM738702 + MNXM289 in the cytosol_9. MNXR96238_c9, encoded by HLX52_09935.
- MNXM1 + H2O + MNXM3 => MNXM729302 + MNXM1103428 in the cytosol_9. MNXR190722_c9, spontaneous (no gene).
- MNXM728294 + MNXM1103428 => MNXM40333 + MNXM1104559 in the cytosol_9. MNXR190163_c9, encoded by HLX52_13695.
- MNXM3 + MNXM1104559 => MNXM40333 + MNXM1103428 in the cytosol_9. MNXR189751_c9, encoded by HLX52_11240.
- MNXM1103428 + MNXM1107898 => MNXM1 + MNXM1104559 + MNXM1106095 in the cytosol_9. MNXR173116_c9, encoded by HLX52_00165.
- MNXM1 + MNXM73 + MNXM1104559 => MNXM23 + MNXM1103428 in the cytosol_9. MNXR189836_c9, encoded by HLX52_07510.
- H2O + MNXM1103428 => MNXM1 + MNXM9 + MNXM1104559 in the cytosol_9. MNXR189684_c9, encoded by HLX52_12130.
- MNXM40333 + MNXM1104559 => MNXM728294 + MNXM1103428 in the cytosol_9. MNXR190163_c9_r, encoded by HLX52_13695.
- H2O + MNXM1103428 => MNXM1 + MNXM11 + MNXM1101868 in the cytosol_9. MNXR188549_c9, encoded by HLX52_11540.
- MNXM1103553 + MNXM1101868 + MNXM1108206 => 2 MNXM1 + MNXM9 + MNXM1103285 + MNXM1103622 in the cytosol_9. MNXR192666_c9, encoded by HLX52_02245.
- MNXM3 + MNXM1103285 => MNXM1 + MNXM728294 + MNXM1189 in the cytosol_9. MNXR188099_c9, encoded by HLX52_06655 or HLX52_12520.
- H2O + MNXM1189 => MNXM11 + MNXM1103285 in the cytosol_9. MNXR188692_c9, encoded by HLX52_12520.
- MNXM1 + MNXM1103285 + MNXM1106057 => MNXM9 + MNXM1104188 in the cytosol_9. MNXR145513_c9, encoded by HLX52_10375.
- H2O + MNXM1104188 => 2 MNXM1 + MNXM1101285 + MNXM1106057 in the cytosol_9. MNXR144981_c9, no gene assigned.
- MNXM3 + MNXM1101285 => MNXM40333 + MNXM1103285 in the cytosol_9. MNXR188119_c9, encoded by HLX52_12530.
- H2O + MNXM1103285 => MNXM1 + MNXM9 + MNXM1101285 in the cytosol_9. MNXR188495_c9, encoded by HLX52_02795.
- H2O + MNXM1101285 => MNXM1103400 + MNXM9 in the cytosol_9. MNXR188143_c9, encoded by HLX52_06935 or HLX52_09285.
- MNXM1103400 + MNXM9 => MNXM733114 + MNXM1103205 in the cytosol_9. MNXR146175_c9, encoded by HLX52_03095.
- MNXM168 + MNXM1103205 => MNXM9 + MNXM1105760 in the cytosol_9. MNXR133777_c9_r, encoded by HLX52_03095.
- MNXM3 + MNXM1105760 => MNXM1 + MNXM728294 + MNXM40333 in the cytosol_9. MNXR190585_c9, encoded by HLX52_01465 or HLX52_13695.
- 4 MNXM1 + MNXM727276 + MNXM726805 => MNXM1104774 + MNXM732898 in the cytosol_9. MNXR96324_c9, no gene assigned.
- MNXM1104774 + MNXM739527 => MNXM1 + MNXM727276 + MNXM1756 in the cytosol_9. MNXR190716_c9, encoded by HLX52_12210.
- 2 MNXM1 + 2 H2O + MNXM1756 => MNXM13 + 2 MNXM729302 + MNXM1152 in the cytosol_9. MNXR104239_c9, encoded by HLX52_05555.
- MNXM20 + MNXM1152 => MNXM741173 + MNXM1763 in the cytosol_9. MNXR104477_c9, encoded by HLX52_12215.
- MNXM8 + H2O + MNXM1763 => 2 MNXM1 + MNXM10 + MNXM1757 in the cytosol_9. MNXR104368_c9, encoded by HLX52_12205.
- MNXM1 + MNXM10 + MNXM509 => MNXM8 + MNXM223 in the cytosol_9. MNXR101863_c9, encoded by HLX52_01280 or HLX52_08330 or HLX52_09390 or HLX52_12805.
- 2 MNXM735438 + MNXM223 => 2 MNXM1 + MNXM509 + 2 MNXM1107906 in the cytosol_9. MNXR191180_c9, no gene assigned.
- 2 MNXM1 + 2 MNXM1107906 => MNXM735438 + MNXM732620 in the cytosol_9. MNXR191196_c9, encoded by HLX52_06690 or HLX52_10085.
- MNXM732620 + 2 MNXM490899 => 2 H2O + MNXM729383 in the cytosol_9. MNXR100446_c9, encoded by HLX52_04525.
- MNXM729383 + MNXM727871 => 2 MNXM490899 + MNXM1108062 in the cytosol_9. MNXR191861_c9, encoded by HLX52_06515.
- 2 MNXM490899 + MNXM729075 => MNXM729383 + MNXM741333 in the cytosol_9. MNXR145126_c9, encoded by HLX52_07795 or HLX52_10080.
- MNXM729383 + MNXM727373 => 2 MNXM490899 + MNXM727363 in the cytosol_9. MNXR145133_c9, no gene assigned.
- H2O + MNXM490899 => MNXM741173 + MNXM683 in the cytosol_9. MNXR100136_c9, encoded by HLX52_06985.
- H2O + MNXM683 => MNXM29 + MNXM738068 in the cytosol_9. MNXR95828_c9, encoded by HLX52_05435 or HLX52_07580 or HLX52_10270 or HLX52_10970 or HLX52_11230 or HLX52_11690 or HLX52_11780 or (HLX52_06440 and HLX52_11105 and HLX52_12305).
- MNXM3 + MNXM29 + MNXM1104549 => MNXM1 + MNXM9 + MNXM40333 + MNXM1104522 in the cytosol_9. MNXR188698_c9, encoded by HLX52_12075.
- MNXM1102376 + MNXM1104522 => MNXM1 + MNXM1103936 + MNXM1094915 in the cytosol_9. MNXR165700_c9, encoded by HLX52_09260.
- H2O + MNXM3 + MNXM37 + MNXM1094915 => MNXM1 + MNXM9 + MNXM40333 + MNXM741173 + MNXM1094916 in the cytosol_9. MNXR165854_c9, encoded by HLX52_00730.
- MNXM3 + MNXM1094916 => MNXM1 + MNXM9 + MNXM40333 + MNXM1105983 in the cytosol_9. MNXR108734_c9, encoded by HLX52_09255.
- H2O + MNXM1105983 => 0.5 MNXM735438 + MNXM9 + MNXM734590 + MNXM1104899 in the cytosol_9. MNXR136143_c9, encoded by HLX52_05385.
- MNXM3 + MNXM1104899 => MNXM1 + MNXM40333 + MNXM1104391 in the cytosol_9. MNXR188235_c9, encoded by HLX52_09520.
- MNXM3 + MNXM1104391 => MNXM40333 + MNXM1101289 in the cytosol_9. MNXR103045_c9, no gene assigned.
- MNXM1 + MNXM960 + MNXM1101289 => MNXM11 + MNXM662 in the cytosol_9. MNXR188922_c9, encoded by HLX52_06850.
- MNXM1 + MNXM11 + MNXM728294 + MNXM741231 => MNXM3 + MNXM739527 + MNXM90751 in the cytosol_9. MNXR153020_c9_r, encoded by HLX52_12890.
- MNXM34809 + MNXM3 + MNXM314 => MNXM11 + MNXM728294 + MNXM733473 in the cytosol_9. MNXR94758_c9, encoded by HLX52_03490.
- MNXM1 + MNXM11 + MNXM728294 + MNXM741178 => MNXM3 + MNXM1107821 + MNXM90665 in the cytosol_9. MNXR153029_c9_r, encoded by HLX52_14160.
- H2O + MNXM1107821 => MNXM729302 + MNXM1108206 in the cytosol_9. MNXR192440_c9, encoded by HLX52_07805 or HLX52_14145.
- MNXM3 + MNXM1108206 + MNXM732471 => MNXM1 + MNXM11 + MNXM728294 + MNXM722743 in the cytosol_9. MNXR138060_c9, encoded by HLX52_00580 or HLX52_00585.
- MNXM1 + MNXM11 + MNXM728294 + MNXM729660 => MNXM3 + MNXM738068 + MNXM162355 in the cytosol_9. MNXR153297_c9_r, encoded by HLX52_05440.
- MNXM3 + MNXM738068 + MNXM162355 => MNXM1 + MNXM11 + MNXM728294 + MNXM729660 in the cytosol_9. MNXR153297_c9, encoded by HLX52_05440.
- MNXM1 + MNXM11 + MNXM728294 + MNXM741207 => MNXM3 + MNXM37 + MNXM71 in the cytosol_9. MNXR145063_c9_r, encoded by HLX52_08390.
- MNXM337 + MNXM37 => MNXM741173 + MNXM1458 in the cytosol_9. MNXR95440_c9, encoded by HLX52_12230 or (HLX52_09535 and HLX52_12230).
- MNXM1458 => MNXM1 + MNXM23 + MNXM421 in the cytosol_9. MNXR95436_c9, encoded by HLX52_14105.
- 2 MNXM1 + H2O + MNXM802 => MNXM13 + MNXM729302 + MNXM144 in the cytosol_9. MNXR96347_c9, encoded by HLX52_01970.
- 2 MNXM1 + MNXM13 + MNXM2328 => MNXM5657 in the cytosol_9. MNXR112361_c9_r, encoded by HLX52_08130.
- MNXM5657 => 2 MNXM1 + MNXM13 + MNXM2328 in the cytosol_9. MNXR112361_c9, encoded by HLX52_08130.
- MNXM1 + MNXM13 + 2 MNXM169 + MNXM726268 => H2O + 2 MNXM178 + MNXM726624 in the cytosol_9. MNXR186732_c9_r, encoded by HLX52_10925.
- MNXM727276 + MNXM20 + 2 MNXM178 => MNXM1 + MNXM13 + MNXM1104774 + 2 MNXM169 in the cytosol_9. MNXR189106_c9, no gene assigned.
- MNXM1137663 + MNXM1104774 => MNXM25 + MNXM1104535 in the cytosol_9. MNXR102149_c9, no gene assigned.
- MNXM1105936 + MNXM1104535 => MNXM1105762 + MNXM1104459 in the cytosol_9. MNXR192634_c9, encoded by HLX52_06295.
- MNXM3 + MNXM60 + MNXM1104459 => MNXM1 + MNXM9 + MNXM40333 + MNXM1137668 in the cytosol_9. MNXR195395_c9, encoded by HLX52_06290 or (HLX52_06280 and HLX52_06290).
- H2O + MNXM1137668 => MNXM1104235 in the cytosol_9. MNXR195397_c9, encoded by HLX52_06285.
- MNXM1104235 => MNXM1104266 + MNXM729595 in the cytosol_9. MNXR145225_c9, encoded by HLX52_06275.
- H2O + MNXM1104266 + MNXM732866 => MNXM1 + MNXM727276 + MNXM730929 in the cytosol_9. MNXR188277_c9, no gene assigned.
- MNXM1 + 2 H2O + MNXM1243 => MNXM60 + MNXM729302 + MNXM118 in the cytosol_9. MNXR96483_c9, encoded by HLX52_12105.
- MNXM1 + MNXM738702 + MNXM118 + MNXM361 => H2O + MNXM5 + MNXM741441 in the cytosol_9. MNXR153281_c9, encoded by HLX52_11440.
- MNXM5 + MNXM694 => MNXM1 + MNXM738702 + MNXM2124 in the cytosol_9. MNXR97797_c9, encoded by HLX52_07225.
- 2 MNXM1 + MNXM735438 + MNXM735625 => 2 H2O + 2 MNXM13 + MNXM351 in the cytosol_9. MNXR96880_c9, encoded by HLX52_04070.
- MNXM13 + MNXM740696 + MNXM725936 => MNXM731940 + MNXM728993 in the cytosol_9. MNXR187624_c9_r, encoded by HLX52_05505 or HLX52_03245 or HLX52_03260 or HLX52_03335.
- MNXM731940 + MNXM728993 => MNXM13 + MNXM740696 + MNXM725936 in the cytosol_9. MNXR187624_c9, encoded by HLX52_05505 or HLX52_03245 or HLX52_03260 or HLX52_03335.
- MNXM1 + MNXM738702 + MNXM725936 => MNXM5 + MNXM741742 in the cytosol_9. MNXR150752_c9, encoded by HLX52_03250 or HLX52_14095.
- MNXM5 + MNXM506 => MNXM1 + MNXM738702 + MNXM158 in the cytosol_9. MNXR97814_c9, no gene assigned.
- MNXM1 + MNXM738702 + MNXM158 => MNXM5 + MNXM506 in the cytosol_9. MNXR97814_c9_r, no gene assigned.
- H2O + MNXM506 => MNXM1 + MNXM802 in the cytosol_9. MNXR97432_c9, encoded by HLX52_10950.
- MNXM1 + H2O + MNXM761 => MNXM729302 + MNXM158 in the cytosol_9. MNXR155392_c9, encoded by HLX52_00755.
- MNXM158 + MNXM1108138 => MNXM9 + MNXM492 in the cytosol_9. MNXR153408_c9_r, encoded by HLX52_03095 or HLX52_13885.
- MNXM3 + MNXM492 => MNXM1 + MNXM40333 + MNXM234 in the cytosol_9. MNXR97817_c9, encoded by HLX52_02100.
- MNXM1 + MNXM741441 => MNXM13 + MNXM124 in the cytosol_9. MNXR153278_c9, encoded by HLX52_11435.
- 3 MNXM1 + MNXM60 + MNXM727224 => 2 MNXM13 + MNXM729302 in the cytosol_9. MNXR138188_c9, no gene assigned.
- MNXM3 + MNXM729302 + MNXM1108206 => MNXM1 + MNXM11 + MNXM728294 + MNXM1107821 in the cytosol_9. MNXR96060_c9, encoded by HLX52_07215.
- MNXM3 + MNXM1107821 + MNXM90665 => MNXM1 + MNXM11 + MNXM728294 + MNXM741178 in the cytosol_9. MNXR153029_c9, encoded by HLX52_14160.
- MNXM1 + MNXM11 + MNXM728294 + MNXM741222 => MNXM3 + MNXM1107769 + MNXM90878 in the cytosol_9. MNXR145213_c9_r, encoded by HLX52_11265.
- MNXM1107769 => MNXM729302 + MNXM1108291 in the cytosol_9. MNXR191119_c9, encoded by HLX52_03290 or HLX52_12840.
- H2O + MNXM1108291 => MNXM741299 in the cytosol_9. MNXR192047_c9, encoded by HLX52_12845.
- H2O + MNXM741299 => MNXM496 in the cytosol_9. MNXR145318_c9, encoded by HLX52_00145 or HLX52_12855.
- H2O + MNXM496 => MNXM729302 + MNXM1287 in the cytosol_9. MNXR153597_c9, no gene assigned.
- H2O + MNXM1287 => MNXM741173 + MNXM39 in the cytosol_9. MNXR101945_c9, encoded by HLX52_09835.
- MNXM3 + MNXM39 + MNXM1104522 => MNXM1 + MNXM9 + MNXM40333 + MNXM1094915 in the cytosol_9. MNXR166374_c9, no gene assigned.
- 2 MNXM1 + MNXM1103936 + MNXM1094915 => H2O + MNXM511 + MNXM1104522 in the cytosol_9. MNXR166698_c9, encoded by HLX52_09260.
- H2O + MNXM511 + MNXM1104522 => 2 MNXM1 + MNXM1103936 + MNXM1094915 in the cytosol_9. MNXR166698_c9_r, encoded by HLX52_09260.
- MNXM1 + MNXM1103936 + MNXM1094915 => MNXM1102376 + MNXM1104522 in the cytosol_9. MNXR165700_c9_r, encoded by HLX52_09260.
- MNXM1103365 + MNXM1102376 => MNXM1103936 + MNXM1104518 in the cytosol_9. MNXR190625_c9, encoded by HLX52_12065.
- MNXM3 + MNXM741173 + MNXM1103936 => MNXM1 + MNXM9 + MNXM40333 + MNXM1103840 in the cytosol_9. MNXR144502_c9, encoded by HLX52_05535.
- MNXM1 + H2O + MNXM1092497 => MNXM421 + MNXM331 in the cytosol_9. MNXR155472_c9, no gene assigned.
- MNXM331 => MNXM741173 in the cytosol_9. MNXR100288_c9, encoded by HLX52_00700 or HLX52_09825.
- MNXM3 + MNXM741173 + MNXM729302 => MNXM1 + MNXM9 + MNXM40333 + MNXM37 in the cytosol_9. MNXR100024_c9, encoded by HLX52_12775.
- MNXM1 + H2O + MNXM625 => MNXM729302 + MNXM935 in the cytosol_9. MNXR97076_c9, encoded by HLX52_02105.
- MNXM3 + MNXM729302 + MNXM1104385 => 2 MNXM1 + MNXM11 + MNXM728294 + MNXM1101285 in the cytosol_9. MNXR188147_c9, encoded by HLX52_00785.
- MNXM1 + MNXM286 + MNXM1101285 => MNXM1103285 + MNXM735047 in the cytosol_9. MNXR188121_c9, encoded by HLX52_12530.
- MNXM3 + MNXM1103285 => MNXM40333 + MNXM1103553 in the cytosol_9. MNXR190718_c9, encoded by HLX52_11240 or HLX52_13695.
- MNXM728294 + MNXM1103553 => MNXM40333 + MNXM1103285 in the cytosol_9. MNXR190581_c9, encoded by HLX52_13695.
- MNXM1 + MNXM73 + MNXM1103285 => MNXM23 + MNXM1103553 in the cytosol_9. MNXR188179_c9, encoded by HLX52_07510.
- MNXM1103553 + MNXM1104207 => MNXM1 + MNXM1103285 + MNXM1103302 in the cytosol_9. MNXR190862_c9, encoded by HLX52_08680.
- MNXM1103285 + MNXM741334 => H2O + MNXM729076 + MNXM436 in the cytosol_9. MNXR146320_c9, encoded by HLX52_11085 or HLX52_11465 or HLX52_12430 or (HLX52_07785 and HLX52_13980) or (HLX52_07785 and HLX52_11085 and HLX52_13980) or (HLX52_07785 and HLX52_12430 and HLX52_13980).
- MNXM3 + MNXM436 => MNXM40333 + MNXM344 in the cytosol_9. MNXR96118_c9, encoded by HLX52_11240 or HLX52_13695.
- H2O + MNXM344 => MNXM1 + MNXM11 + MNXM736654 in the cytosol_9. MNXR145803_c9, encoded by HLX52_01670 or HLX52_02385 or HLX52_06660.
- MNXM1 + MNXM11 + MNXM728294 + MNXM739507 => MNXM3 + MNXM1106761 + MNXM90880 in the cytosol_9. MNXR145432_c9_r, encoded by HLX52_04955 and HLX52_05910 and HLX52_05910.
- MNXM20 + MNXM1106761 => MNXM741173 + MNXM404 in the cytosol_9. MNXR192686_c9, encoded by HLX52_08780.
- MNXM8 + MNXM727276 + MNXM404 => MNXM10 + MNXM13 + MNXM1104535 in the cytosol_9. MNXR188585_c9, encoded by HLX52_00265 or HLX52_01600 or HLX52_04725 or HLX52_12270 and HLX52_08515 or HLX52_09335.
- MNXM1 + MNXM10 + MNXM232 => MNXM8 + MNXM191 in the cytosol_9. MNXR101872_c9, encoded by HLX52_09390 or HLX52_12805.
- MNXM8 + H2O + MNXM422 => 2 MNXM1 + MNXM10 + MNXM192 in the cytosol_9. MNXR95191_c9, encoded by HLX52_11470.
- MNXM1 + MNXM10 + MNXM2178 => MNXM8 + MNXM558 in the cytosol_9. MNXR101876_c9, encoded by HLX52_01280 or HLX52_09390 or HLX52_12805.
- MNXM1102072 + MNXM558 => MNXM1 + MNXM1102167 + MNXM223 in the cytosol_9. MNXR190670_c9, encoded by HLX52_12485.
- H2O + MNXM1102167 => MNXM1105760 + MNXM123 in the cytosol_9. MNXR190611_c9, encoded by HLX52_01470.
- MNXM9 + MNXM1105760 => MNXM168 + MNXM1103205 in the cytosol_9. MNXR133777_c9, encoded by HLX52_03095.
- MNXM733114 + MNXM1103205 => MNXM1103400 + MNXM9 in the cytosol_9. MNXR146175_c9_r, encoded by HLX52_03095.
- MNXM1103400 + MNXM9 => H2O + MNXM2183 in the cytosol_9. MNXR190454_c9_r, encoded by HLX52_09285.
- H2O + MNXM2183 => MNXM1103400 + MNXM9 in the cytosol_9. MNXR190454_c9, encoded by HLX52_09285.
- MNXM9 + MNXM492 => MNXM158 + MNXM1108138 in the cytosol_9. MNXR153408_c9, encoded by HLX52_03095 or HLX52_13885.
- MNXM1108138 => MNXM732594 in the cytosol_9. MNXR146101_c9, encoded by HLX52_13880.
- MNXM732594 => MNXM75 + MNXM739945 in the cytosol_9. MNXR153400_c9, encoded by HLX52_13890.
- MNXM1 + MNXM23 + MNXM739945 => MNXM13 + MNXM622 in the cytosol_9. MNXR153416_c9, encoded by HLX52_10765.
- MNXM1 + MNXM738702 + MNXM622 => MNXM5 + MNXM730435 in the cytosol_9. MNXR153413_c9, encoded by HLX52_06475.
- H2O + MNXM5 + MNXM741173 => MNXM1 + MNXM738702 + MNXM20 + MNXM729302 in the cytosol_9. MNXR100086_c9, encoded by HLX52_12310 or (HLX52_05225 and HLX52_05230).
- MNXM1 + MNXM529 => MNXM13 + MNXM1106164 in the cytosol_9. MNXR190874_c9, encoded by HLX52_13415.
- MNXM1 + MNXM1106164 => MNXM13 + MNXM943 in the cytosol_9. MNXR188327_c9, encoded by HLX52_12635.
- MNXM3 + MNXM1106164 + MNXM741612 => MNXM1 + MNXM9 + MNXM40333 + MNXM739165 in the cytosol_9. MNXR146630_c9, encoded by HLX52_01745.
- MNXM1 + MNXM1103718 + MNXM737414 => MNXM11 + MNXM736328 in the cytosol_9. MNXR153302_c9, encoded by HLX52_06470.
- MNXM1 + MNXM11 + MNXM728294 + MNXM741324 => MNXM3 + MNXM738804 + MNXM90882 in the cytosol_9. MNXR145600_c9_r, encoded by HLX52_07125.
- MNXM3447 + MNXM3 + MNXM1107981 => MNXM11 + MNXM728294 + MNXM3693 in the cytosol_9. MNXR94759_c9, encoded by HLX52_03490.
- MNXM1 + MNXM11 + MNXM728294 + MNXM741197 => MNXM3 + MNXM741664 + MNXM90753 in the cytosol_9. MNXR146001_c9_r, encoded by HLX52_07960 and HLX52_07965.
- MNXM34810 + MNXM3 + MNXM108 => MNXM11 + MNXM728294 + MNXM32178 in the cytosol_9. MNXR94760_c9, encoded by HLX52_03490.
- 2 MNXM1 + MNXM11 + MNXM728294 + MNXM732984 => MNXM114 + MNXM3 + MNXM90667 in the cytosol_9. MNXR146137_c9_r, encoded by HLX52_06235.
- MNXM114 + MNXM232 => MNXM1 + MNXM191 + MNXM1105060 in the cytosol_9. MNXR137689_c9, encoded by HLX52_11625.
- 2 MNXM1 + MNXM738702 + MNXM1105060 => MNXM114 + MNXM5 in the cytosol_9. MNXR102302_c9, encoded by HLX52_11560.
- MNXM114 => MNXM1 + MNXM162989 in the cytosol_9. MNXR106886_c9, encoded by HLX52_09825.
- MNXM1 + MNXM162989 => MNXM114 in the cytosol_9. MNXR106886_c9_r, encoded by HLX52_09825.
- MNXM114 + MNXM3 + MNXM90667 => 2 MNXM1 + MNXM11 + MNXM728294 + MNXM732984 in the cytosol_9. MNXR146137_c9, encoded by HLX52_06235.
- 2 MNXM1 + MNXM11 + MNXM728294 + MNXM741353 => MNXM3 + MNXM737787 + MNXM91028 in the cytosol_9. MNXR146418_c9_r, encoded by HLX52_07340.
- MNXM3448 + MNXM3 + MNXM1107900 => MNXM11 + MNXM728294 + MNXM739592 in the cytosol_9. MNXR94761_c9, encoded by HLX52_03490.
- 2 MNXM1 + MNXM11 + MNXM728294 + MNXM741236 => MNXM3 + MNXM142 + MNXM90883 in the cytosol_9. MNXR146548_c9_r, encoded by HLX52_07985.
- MNXM142 => MNXM29 + MNXM75 in the cytosol_9. MNXR104833_c9, encoded by HLX52_02865 or HLX52_13330 or HLX52_13835.
- MNXM3 + MNXM29 + MNXM90340 => MNXM1 + MNXM11 + MNXM728294 + MNXM741183 in the cytosol_9. MNXR145098_c9, encoded by HLX52_04155 and HLX52_04160.
- MNXM1 + MNXM11 + MNXM728294 + MNXM741267 => MNXM3 + MNXM199 + MNXM90885 in the cytosol_9. MNXR146738_c9_r, encoded by HLX52_04955 or HLX52_11680.
- MNXM8 + H2O + MNXM199 => MNXM1 + MNXM10 + MNXM729302 + MNXM732866 in the cytosol_9. MNXR105183_c9, encoded by HLX52_07770.
- MNXM10 + H2O => MNXM1093417 in the cytosol_9. MNXR159744_c9, spontaneous (no gene).
- MNXM1093417 => MNXM1093418 in the cytosol_9. MNXR159748_c9_r, encoded by HLX52_02290.
- MNXM1093418 => MNXM1093417 in the cytosol_9. MNXR159748_c9, encoded by HLX52_02290.
- MNXM1 + 2 MNXM10 + MNXM1094296 => 2 MNXM8 + H2O + MNXM1091955 in the cytosol_9. MNXR163019_c9, encoded by HLX52_09230.
- MNXM1091955 + MNXM1094297 => H2O + MNXM107 + MNXM1091744 in the cytosol_9. MNXR163016_c9, spontaneous (no gene).
- 7 MNXM1 + 6 MNXM169 + MNXM107 => 2 H2O + MNXM729302 + 6 MNXM178 in the cytosol_9. MNXR101983_c9, no gene assigned.
- MNXM738068 + MNXM178 + MNXM732961 + MNXM76 => 2 MNXM1 + H2O + MNXM13 + MNXM107505 + MNXM23 + MNXM729302 + MNXM169 + MNXM962 in the cytosol_9. MNXR104863_c9, encoded by HLX52_05500.
- 2 MNXM1 + 2 MNXM169 => 2 MNXM178 + MNXM1108018 in the cytosol_9. MNXR100757_c9, encoded by HLX52_04130 or HLX52_05670 and HLX52_05510 or HLX52_09610 or HLX52_11505 or HLX52_12915 and HLX52_09335.
- H2O + 2 MNXM178 + MNXM726624 => MNXM1 + MNXM13 + 2 MNXM169 + MNXM726268 in the cytosol_9. MNXR186732_c9, encoded by HLX52_10925.
- 2 MNXM1 + MNXM20 + MNXM37 + 2 MNXM169 => 2 MNXM741173 + 2 MNXM178 in the cytosol_9. MNXR135025_c9, encoded by HLX52_05225.
- MNXM3 + MNXM741173 => MNXM40333 + MNXM1280 in the cytosol_9. MNXR100277_c9, encoded by HLX52_11510.
- MNXM1 + MNXM738702 + MNXM1280 => MNXM5 + MNXM9 + MNXM1093051 in the cytosol_9. MNXR99896_c9, encoded by HLX52_11505.
- MNXM1093051 => MNXM1 + H2O + MNXM1105060 in the cytosol_9. MNXR153703_c9, no gene assigned.
- 2 H2O + MNXM5 + MNXM1105060 => MNXM1 + MNXM738702 + MNXM741173 in the cytosol_9. MNXR106651_c9, encoded by HLX52_03580 or HLX52_08030 or HLX52_11475 or HLX52_11625.
- MNXM1 + MNXM90512 + MNXM1103718 => MNXM11 + MNXM736325 in the cytosol_9. MNXR153304_c9, encoded by HLX52_06470.
- MNXM1 + MNXM11 + MNXM92324 => MNXM1103553 + MNXM92760 in the cytosol_9. MNXR108458_c9_r, encoded by HLX52_00290 or HLX52_00495 or HLX52_00705 or HLX52_07710.
- 2 MNXM1103553 => 2 MNXM11 + MNXM148172 in the cytosol_9. MNXR97353_c9, encoded by HLX52_00825 or HLX52_01770 or HLX52_05145 or HLX52_05675 or HLX52_06265 or HLX52_08205 or HLX52_09370 or HLX52_12315 or HLX52_13110 or HLX52_13145.
- MNXM1 + MNXM11 + MNXM728294 + MNXM730168 => MNXM3 + MNXM1108206 + MNXM90752 in the cytosol_9. MNXR153042_c9_r, encoded by HLX52_05150.
- H2O + MNXM3 + MNXM37 + MNXM1108206 => MNXM1 + MNXM11 + MNXM728294 + MNXM741173 + MNXM1107821 in the cytosol_9. MNXR153021_c9, encoded by HLX52_08635.
- MNXM29 + MNXM1107821 => H2O + MNXM8664 in the cytosol_9. MNXR137145_c9_r, encoded by HLX52_10970.
- H2O + MNXM8664 => MNXM29 + MNXM1107821 in the cytosol_9. MNXR137145_c9, encoded by HLX52_10970.
- MNXM1 + MNXM29 + MNXM741253 => MNXM13 + MNXM740461 in the cytosol_9. MNXR144963_c9, encoded by HLX52_11000.
- MNXM1103936 + MNXM740461 => MNXM729302 + MNXM1102150 + MNXM731218 in the cytosol_9. MNXR144590_c9, encoded by HLX52_10990.
- MNXM5 + MNXM1102150 => MNXM738702 + MNXM511 in the cytosol_9. MNXR188456_c9, encoded by HLX52_05570.
- H2O + MNXM511 => MNXM1 + MNXM1102376 in the cytosol_9. MNXR188454_c9, encoded by HLX52_05570.
- MNXM3 + MNXM741173 + MNXM1102376 => MNXM1 + MNXM9 + MNXM40333 + MNXM33047 in the cytosol_9. MNXR139056_c9, encoded by HLX52_05535.
- MNXM1 + MNXM1103718 + MNXM731668 => MNXM11 + MNXM1104403 in the cytosol_9. MNXR190200_c9, encoded by HLX52_06470.
- MNXM734041 + MNXM1104403 => MNXM1 + MNXM1103302 + MNXM736425 in the cytosol_9. MNXR155303_c9, no gene assigned.
- MNXM3 + MNXM1103302 => MNXM40333 + MNXM1102191 in the cytosol_9. MNXR190870_c9, encoded by HLX52_14015.
- MNXM1102191 + MNXM741333 => H2O + MNXM411 + MNXM729075 in the cytosol_9. MNXR146330_c9, encoded by HLX52_07795 or HLX52_10080.
- MNXM40333 + MNXM411 => MNXM3 + MNXM266 in the cytosol_9. MNXR97053_c9_r, encoded by HLX52_14015.
- MNXM3 + MNXM266 => MNXM40333 + MNXM411 in the cytosol_9. MNXR97053_c9, encoded by HLX52_14015.
- MNXM1 + MNXM40333 + MNXM73 => MNXM3 + MNXM23 in the cytosol_9. MNXR103371_c9, encoded by HLX52_07510.
- MNXM23 + MNXM361 => MNXM1 + 2 H2O + MNXM807 in the cytosol_9. MNXR125801_c9, encoded by HLX52_08300.
- MNXM1 + MNXM90510 + MNXM1103718 => MNXM11 + MNXM736316 in the cytosol_9. MNXR153308_c9, encoded by HLX52_06470.